CDP-diacylglycerol biosynthesis III in an organism or community that the file does not name
Subsystem of B_thetaiotaomicron_VPI5482 (cumbof/muODE), a genome-scale metabolic model of an organism or community that the file does not name. It holds 15 reactions and 1 gene.

1. CTP:phosphatidate cytidyltransferase, EC 2.7.7.41
   CTP + 1,2-diacyl-sn-glycerol 3-phosphate ⇌ H+ + PPi + CDP-diacylglycerol  (cytosol)
   Genes: NC_004663_1_4581

2. CDP-diacylglycerol synthetase (n-C12:0), EC 2.7.7.41
   CTP + 1,2-didodecanoyl-sn-glycerol 3-phosphate → H+ + PPi + CDP-1,2-didodecanoylglycerol  (cytosol)
   Genes: NC_004663_1_4581

3. CDP-diacylglycerol synthetase (n-C14:0), EC 2.7.7.41
   CTP + 1,2-ditetradecanoyl-sn-glycerol 3-phosphate → H+ + PPi + CDP-1,2-ditetradecanoylglycerol  (cytosol)
   Genes: NC_004663_1_4581

4. CDP-diacylglycerol synthetase (n-C14:1), EC 2.7.7.41
   CTP + 1,2-ditetradec-7-enoyl-sn-glycerol 3-phosphate → H+ + PPi + CDP-1,2-ditetradec-7-enoylglycerol  (cytosol)
   Genes: NC_004663_1_4581

5. CDP-diacylglycerol synthetase (n-C16:0), EC 2.7.7.41
   CTP + 1,2-dihexadecanoyl-sn-glycerol 3-phosphate → H+ + PPi + CDP-1,2-dihexadecanoylglycerol  (cytosol)
   Genes: NC_004663_1_4581

6. CDP-diacylglycerol synthetase (n-C16:1), EC 2.7.7.41
   CTP + 1,2-dihexadec-9-enoyl-sn-glycerol 3-phosphate → H+ + PPi + CDP-1,2-dihexadec-9-enoylglycerol  (cytosol)
   Genes: NC_004663_1_4581

7. CDP-diacylglycerol synthetase (n-C18:0), EC 2.7.7.41
   CTP + 1,2-dioctadecanoyl-sn-glycerol 3-phosphate → H+ + PPi + CDP-1,2-dioctadecanoylglycerol  (cytosol)
   Genes: NC_004663_1_4581

8. CDP-diacylglycerol synthetase (n-C18:1), EC 2.7.7.41
   CTP + 1,2-dioctadec-11-enoyl-sn-glycerol 3-phosphate → H+ + PPi + CDP-1,2-dioctadec-11-enoylglycerol  (cytosol)
   Genes: NC_004663_1_4581

9. isoheptadecanoyl-phosphatidate cytidylyltransferase, EC 2.7.7.41
   CTP + 1,2-diisoheptadecanoyl-sn-glycerol 3-phosphate ⇌ H+ + PPi + CDP-1,2-diisoheptadecanoylglycerol  (cytosol)
   Genes: NC_004663_1_4581

10. anteisoheptadecanoyl-phosphatidate cytidylyltransferase, EC 2.7.7.41
   CTP + 1,2-dianteisoheptadecanoyl-sn-glycerol 3-phosphate ⇌ H+ + PPi + CDP-1,2-dianteisoheptadecanoylglycerol  (cytosol)
   Genes: NC_004663_1_4581

11. isotetradecanoyl-phosphatidate cytidylyltransferase, EC 2.7.7.41
   CTP + 1,2-diisotetradecanoyl-sn-glycerol 3-phosphate ⇌ H+ + PPi + CDP-1,2-diisotetradecanoylglycerol  (cytosol)
   Genes: NC_004663_1_4581

12. isopentadecanoyl-phosphatidate cytidylyltransferase, EC 2.7.7.41
   CTP + 1,2-diisopentadecanoyl-sn-glycerol 3-phosphate ⇌ H+ + PPi + CDP-1,2-diisopentadecanoylglycerol  (cytosol)
   Genes: NC_004663_1_4581

13. anteisopentadecanoyl-phosphatidate cytidylyltransferase, EC 2.7.7.41
   CTP + 1,2-dianteisopentadecanoyl-sn-glycerol 3-phosphate ⇌ H+ + PPi + CDP-1,2-dianteisopentadecanoylglycerol  (cytosol)
   Genes: NC_004663_1_4581

14. isohexadecanoyl-phosphatidate cytidylyltransferase, EC 2.7.7.41
   CTP + 1,2-diisohexadecanoyl-sn-glycerol 3-phosphate ⇌ H+ + PPi + CDP-1,2-diisohexadecanoylglycerol  (cytosol)
   Genes: NC_004663_1_4581

15. CDP-2-O-(3'-hydroxy)geranyl-3-O-geranyl-sn-glycerol synthase, EC 2.7.7.41
   CTP + 2-O-(3’-hydroxy)geranyl-3-O-geranyl-sn-glycerol → PPi + CDP-2-O-(3’-hydroxy)geranyl-3-O-geranyl-sn-glycerol  (cytosol)
   Genes: NC_004663_1_4581